A KEGG organism pathway
Organism: Clostridium kluyveri NBRC 12016 (Prokaryotes > Bacteria > Clostridia > Clostridium)
Projected from a reference pathway through KEGG orthologs, so not all of it need apply to this organism.

[Reaction sequence 1]
1. D-Fructose 6-phosphate + D-Glyceraldehyde 3-phosphate <=> D-Erythrose 4-phosphate + D-Xylulose 5-phosphate (R01067, EC 2.2.1.1). Catalysed by transketolase: CKR_3156, CKR_3157.
2. D-Erythrose 4-phosphate + D-Fructose 6-phosphate <=> Sedoheptulose 7-phosphate + D-Glyceraldehyde 3-phosphate. Sedoheptulose 7-phosphate + D-Glyceraldehyde 3-phosphate <=> D-Erythrose 4-phosphate + D-Fructose 6-phosphate (R08575, EC 2.2.1.2). Catalysed by transaldolase: CKR_0902.
3. Sedoheptulose 7-phosphate + D-Glyceraldehyde 3-phosphate <=> D-Ribose 5-phosphate + D-Xylulose 5-phosphate (R01641, EC 2.2.1.1). Catalysed by transketolase: CKR_3156, CKR_3157.
4. D-Xylulose 5-phosphate <=> D-Ribulose 5-phosphate. D-Ribulose 5-phosphate <=> D-Xylulose 5-phosphate (R01529, EC 5.1.3.1). Catalysed by ribulose-phosphate 3-epimerase: CKR_1273.
5. D-Ribulose 5-phosphate <=> D-Ribose 5-phosphate. D-Ribose 5-phosphate <=> D-Ribulose 5-phosphate (R01056, EC 5.3.1.6). Catalysed by ribose 5-phosphate isomerase B: CKR_3268.

[Reaction sequence 2 (genes listed for only part of it)]
1. beta-D-Glucose 6-phosphate => D-Glucono-1,5-lactone 6-phosphate. Reaction R02736 or R10907. No gene is listed for this step.
2. D-Glucono-1,5-lactone 6-phosphate => 6-Phospho-D-gluconate. Reaction R02035. No gene is listed for this step.
3. 6-Phospho-D-gluconate => D-Ribulose 5-phosphate. Reaction R01528 or R10221. No gene is listed for this step.
4. D-Ribulose 5-phosphate <=> D-Xylulose 5-phosphate. Reaction R01529 (CKR_1273), as in step 4 of reaction sequence 1.
5. From the product of step 3: D-Ribulose 5-phosphate <=> D-Ribose 5-phosphate. Reaction R01056 (CKR_3268), as in step 5 of reaction sequence 1.
6. D-Ribose 5-phosphate + D-Xylulose 5-phosphate <=> Sedoheptulose 7-phosphate + D-Glyceraldehyde 3-phosphate. Reaction R01641 (CKR_3156, CKR_3157), as in step 3 of reaction sequence 1.
7. Sedoheptulose 7-phosphate + D-Glyceraldehyde 3-phosphate <=> D-Erythrose 4-phosphate + D-Fructose 6-phosphate. Reaction R08575 (CKR_0902), as in step 2 of reaction sequence 1.
8. D-Erythrose 4-phosphate + D-Xylulose 5-phosphate <=> D-Fructose 6-phosphate + D-Glyceraldehyde 3-phosphate. Reaction R01067 (CKR_3156, CKR_3157), as in step 1 of reaction sequence 1.
9. D-Fructose 6-phosphate <=> alpha-D-Glucose 6-phosphate. alpha-D-Glucose 6-phosphate <=> D-Fructose 6-phosphate (R13199, EC 5.3.1.9). Catalysed by glucose-6-phosphate isomerase: CKR_3079.
10. alpha-D-Glucose 6-phosphate <=> beta-D-Glucose 6-phosphate (R02739, EC 5.3.1.9). Catalysed by glucose-6-phosphate isomerase: CKR_3079.

[Reaction sequence 3 (genes listed for only part of it)]
1. D-Ribulose 5-phosphate + Formaldehyde <=> D-arabino-Hex-3-ulose 6-phosphate. Reaction R05338. No gene is listed for this step.
2. D-arabino-Hex-3-ulose 6-phosphate <=> D-Fructose 6-phosphate. Reaction R05339. No gene is listed for this step.
3. D-Fructose 6-phosphate => D-Fructose 1,6-bisphosphate. ATP + D-Fructose 6-phosphate <=> ADP + D-Fructose 1,6-bisphosphate (R00756, EC 2.7.1.11). Catalysed by 6-phosphofructokinase 1: CKR_3138.
4. D-Fructose 1,6-bisphosphate <=> D-Glyceraldehyde 3-phosphate. D-Fructose 1,6-bisphosphate <=> Glycerone phosphate + D-Glyceraldehyde 3-phosphate (R01068, EC 4.1.2.13). Catalysed by fructose-bisphosphate aldolase, class II: CKR_3178.

[Further reactions]
D-Ribose 5-phosphate <=> 5-Phospho-alpha-D-ribose 1-diphosphate. ATP + D-Ribose 5-phosphate <=> AMP + 5-Phospho-alpha-D-ribose 1-diphosphate (R01049, EC 2.7.6.1). Catalysed by ribose-phosphate pyrophosphokinase: CKR_0122.
D-Fructose 1,6-bisphosphate => D-Fructose 6-phosphate. D-Fructose 1,6-bisphosphate + H2O <=> D-Fructose 6-phosphate + Orthophosphate (R00762, EC 3.1.3.11). Catalysed by fructose-1,6-bisphosphatase III: CKR_0716.
alpha-D-Glucose 6-phosphate <=> beta-D-Fructose 6-phosphate (R02740, EC 5.3.1.9). Catalysed by glucose-6-phosphate isomerase: CKR_3079.
alpha-D-Ribose 1-phosphate <=> D-Ribose 5-phosphate (R01057, EC 5.4.2.2, 5.4.2.7). Catalysed by phosphoglucomutase: CKR_2818; phosphopentomutase: CKR_1139.
2-Deoxy-D-ribose 1-phosphate <=> 2-Deoxy-D-ribose 5-phosphate (R02749, EC 5.4.2.7). Catalysed by phosphopentomutase: CKR_1139.
2-Deoxy-D-ribose 5-phosphate <=> D-Glyceraldehyde 3-phosphate. 2-Deoxy-D-ribose 5-phosphate <=> D-Glyceraldehyde 3-phosphate + Acetaldehyde (R01066, EC 4.1.2.4). Catalysed by deoxyribose-phosphate aldolase: CKR_2469.

[Compounds on the reference map, across all species]
Pyruvate; D-Glucose; D-Fructose 6-phosphate; D-Ribose 5-phosphate; D-Glyceraldehyde 3-phosphate; 5-Phospho-alpha-D-ribose 1-diphosphate; D-Ribose; 3-Phospho-D-glycerate; D-Glucono-1,5-lactone; D-Ribulose 5-phosphate; 2-Dehydro-3-deoxy-D-gluconate; beta-D-Glucose; D-Xylulose 5-phosphate; D-Gluconic acid; D-Glycerate; D-Erythrose 4-phosphate; 6-Phospho-D-gluconate; D-Fructose 1,6-bisphosphate; D-Glyceraldehyde; alpha-D-Ribose 1-phosphate; 2-Phospho-D-glycerate; alpha-D-Glucose 6-phosphate; 2-Deoxy-D-ribose 1-phosphate; 2-Deoxy-D-ribose 5-phosphate; D-Ribose 1,5-bisphosphate; beta-D-Glucose 6-phosphate; D-Ribulose 1,5-bisphosphate; 6-Phospho-2-dehydro-D-gluconate; D-Glucono-1,5-lactone 6-phosphate; Deoxyribose; Sedoheptulose; 2-Amino-2-deoxy-D-gluconate; 2-Dehydro-3-deoxy-6-phospho-D-gluconate; Sedoheptulose 7-phosphate; D-arabino-Hex-3-ulose 6-phosphate; 2-Keto-D-gluconic acid; D-Glucosaminate-6-phosphate

This pathway is Pentose phosphate pathway - Clostridium kluyveri NBRC 12016.
KEGG pathway ckr00030
Class: Metabolism > Carbohydrate metabolism

The pentose phosphate pathway is a process of glucose turnover that produces NADPH as reducing equivalents and pentoses as essential parts of nucleotides. There are two different phases in the pathway. One is irreversible oxidative phase in which glucose-6P is converted to ribulose-5P by oxidative decarboxylation, and NADPH is generated. The other is reversible non-oxidative phase in which phosphorylated sugars are interconverted to generate xylulose-5P, ribulose-5P, and ribose-5P. Phosphoribosyl pyrophosphate (PRPP) formed from ribose-5P is an activated compound used in the biosynthesis of histidine and purine/pyrimidine nucleotides. This pathway map also shows the Entner-Doudoroff pathway where 6-P-gluconate is dehydrated and then cleaved into pyruvate and glyceraldehyde-3P.

[Modules complete in this genome]
PRPP biosynthesis, ribose-5P => PRPP (M00005)
Pentose phosphate pathway, non-oxidative phase, fructose-6P => ribose-5P (M00007)

[Related pathways]
Glycolysis / Gluconeogenesis; Pentose and glucuronate interconversions; Galactose metabolism; Purine metabolism; Pyrimidine metabolism; Histidine metabolism; Glyoxylate and dicarboxylate metabolism; Vitamin B6 metabolism
